EcanceriGB1 (maureencarey/paradigm): Methionine Metabolism
Organism: an organism or community that the file does not name
4 reactions and 2 genes.
The model file names no subsystems; reactions are grouped by the subsystem or pathway that their identifiers have in BiGG, VMH, KEGG or MetaCyc, so a group may be only a fragment of its pathway.

reaction | equation | compartment | EC | gene rule | PMID
DIPS: Diphthine synthase | S-Adenosyl-L-methionine + 2 3 Carboxy 3 aminopropyl L histidine → S-Adenosyl-L-homocysteine + 2 3 Carboxy 3 methylammonio propyl L histidine + H+ | cytoplasm | 2.1.1.98 | ECANGB1_2531-t39_1-p1 | -
SHSL2: O succinylhomoserine lyase  H2S | Hydrogen sulfide + O-Succinyl-L-homoserine → L-Homocysteine + Succinate | cytoplasm | 2.5.1.48, 2.5.1.- | - | -
HCYSMT: Homocysteine S-methyltransferase | S-Adenosyl-L-methionine + L-Homocysteine → S-Adenosyl-L-homocysteine + H+ + L-Methionine | cytoplasm | 2.1.1.10 | ECANGB1_530-t39_1-p1 | -
HCYSMT2: Homocysteine Methyltransferase | L-Homocysteine + S-Methyl-L-methionine → H+ + 2 L-Methionine | cytoplasm | 2.1.1.10 | ECANGB1_530-t39_1-p1 | -